One subsystem of Rectum.out.p_ctg.gfa.seq.fa.len.circular.fa.160 (ParkinsonLab/ChickenGIT_modeling), a genome-scale metabolic model of an organism or community that the file does not name: 4 reactions and 1 gene.

- H+ + NADH + (5beta,7alpha,12alpha)-7,12-dihydroxy-3-oxocholan-24-oate <-> NAD + (3beta,5beta,7alpha,12alpha)-3,7,12-trihydroxycholan-24-oate in the cytosol. 3beta-hydroxysteroid dehydrogenase (EC 1.1.1.391), encoded by Rectum_out_p_ctg_gfa_seq_fa_len_circular_946589_945759.
- NAD + Isolithocholate <-> H+ + NADH + 3-Oxo-5beta-cholanate in the cytosol. 3beta-hydroxycholanate 3-dehydrogenase (NAD+) forming isoLCA (EC 1.1.1.391), encoded by Rectum_out_p_ctg_gfa_seq_fa_len_circular_946589_945759.
- NAD + 3beta,12alpha-dihydroxy-5beta-cholan-24-oate <-> H+ + NADH + (5beta,12alpha)-12-hydroxy-3-oxocholan-24-oate in the cytosol. 3beta-hydroxycholanate 3-dehydrogenase (NAD+) forming isoDCA (EC 1.1.1.391), encoded by Rectum_out_p_ctg_gfa_seq_fa_len_circular_946589_945759.
- H+ [cytosol] + NADH [cytosol] + (5beta,7alpha,12alpha)-7,12-dihydroxy-3-oxocholan-24-oate [extracellular space] <-> NAD [cytosol] + (3beta,5beta,7alpha,12alpha)-3,7,12-trihydroxycholan-24-oate [extracellular space]. 3-beta hydroxysteroid dehydrogenase, NAD+ dependent (EC 1.1.1.391), encoded by Rectum_out_p_ctg_gfa_seq_fa_len_circular_946589_945759.

Subsystem: iso-bile acids biosynthesis I